One subsystem of bin11.mdl (vicru93/Community-scale-metabolic-modelling-in-AD), a genome-scale metabolic model of an organism or community that the file does not name: 5 reactions and 17 genes.
The model file names no subsystems; reactions are grouped by the subsystem or pathway that their identifiers have in BiGG, VMH, KEGG or MetaCyc, so a group may be only a fragment of its pathway.

1. Pyruvate:carbon-dioxide ligase (ADP-forming), EC 6.4.1.1
   ATP + Pyruvate + H2CO3 <=> ADP + Phosphate + Oxaloacetate + H+  (cytosol)
   Genes: bin11_IDBA_re-assembly_contigs.fa_assembly.RAST.CDS.1279_mRNA and bin11_IDBA_re-assembly_contigs.fa_assembly.RAST.CDS.1279

2. (S)-malate hydro-lyase (fumarate-forming), EC 4.2.1.2
   L-Malate <=> H2O + Fumarate  (cytosol)
   Genes: (bin11_IDBA_re-assembly_contigs.fa_assembly.RAST.CDS.2417 and bin11_IDBA_re-assembly_contigs.fa_assembly.RAST.CDS.1115 and bin11_IDBA_re-assembly_contigs.fa_assembly.RAST.CDS.3052) or (bin11_IDBA_re-assembly_contigs.fa_assembly.RAST.CDS.2418 and bin11_IDBA_re-assembly_contigs.fa_assembly.RAST.CDS.1114 and bin11_IDBA_re-assembly_contigs.fa_assembly.RAST.CDS.3053)

3. isocitrate hydro-lyase (cis-aconitate-forming), EC 4.2.1.3
   Isocitrate <=> H2O + cis-Aconitate  (cytosol)
   Genes: bin11_IDBA_re-assembly_contigs.fa_assembly.RAST.CDS.1456 and bin11_IDBA_re-assembly_contigs.fa_assembly.RAST.CDS.1456_mRNA

4. citrate hydro-lyase (cis-aconitate-forming), EC 4.2.1.3, 4.2.1.4
   Citrate <=> H2O + cis-Aconitate  (cytosol)
   Genes: bin11_IDBA_re-assembly_contigs.fa_assembly.RAST.CDS.1456 and bin11_IDBA_re-assembly_contigs.fa_assembly.RAST.CDS.1456_mRNA

5. 2-oxoglutarate:ferredoxin oxidoreductase (decarboxylating), EC 1.2.7.3
   CoA + 2-Oxoglutarate + 2 Oxidizedferredoxin => CO2 + H+ + Succinyl-CoA + 2 Reducedferredoxin  (cytosol)
   Genes: bin11_IDBA_re-assembly_contigs.fa_assembly.RAST.CDS.1263 and bin11_IDBA_re-assembly_contigs.fa_assembly.RAST.CDS.1690 and bin11_IDBA_re-assembly_contigs.fa_assembly.RAST.CDS.1689 and bin11_IDBA_re-assembly_contigs.fa_assembly.RAST.CDS.1688 and bin11_IDBA_re-assembly_contigs.fa_assembly.RAST.CDS.1262 and bin11_IDBA_re-assembly_contigs.fa_assembly.RAST.CDS.1261 and bin11_IDBA_re-assembly_contigs.fa_assembly.RAST.CDS.1264

Genes: bin11_IDBA_re-assembly_contigs.fa_assembly.RAST.CDS.1279_mRNA, bin11_IDBA_re-assembly_contigs.fa_assembly.RAST.CDS.1279, bin11_IDBA_re-assembly_contigs.fa_assembly.RAST.CDS.2417, bin11_IDBA_re-assembly_contigs.fa_assembly.RAST.CDS.1115, bin11_IDBA_re-assembly_contigs.fa_assembly.RAST.CDS.3052, bin11_IDBA_re-assembly_contigs.fa_assembly.RAST.CDS.2418, bin11_IDBA_re-assembly_contigs.fa_assembly.RAST.CDS.1114, bin11_IDBA_re-assembly_contigs.fa_assembly.RAST.CDS.3053, bin11_IDBA_re-assembly_contigs.fa_assembly.RAST.CDS.1456, bin11_IDBA_re-assembly_contigs.fa_assembly.RAST.CDS.1456_mRNA, bin11_IDBA_re-assembly_contigs.fa_assembly.RAST.CDS.1263, bin11_IDBA_re-assembly_contigs.fa_assembly.RAST.CDS.1690, bin11_IDBA_re-assembly_contigs.fa_assembly.RAST.CDS.1689, bin11_IDBA_re-assembly_contigs.fa_assembly.RAST.CDS.1688, bin11_IDBA_re-assembly_contigs.fa_assembly.RAST.CDS.1262, bin11_IDBA_re-assembly_contigs.fa_assembly.RAST.CDS.1261, bin11_IDBA_re-assembly_contigs.fa_assembly.RAST.CDS.1264

Subsystem: Citrate cycle (TCA cycle)